AGORA2 Escherichia coli FRIK2001: Vitamin A metabolism
Organism: Escherichia coli FRIK2001
4 reactions and 9 genes.

1. Retinol Dehydrogenase (All-Trans), EC 1.1.1.1, 1.1.1.105
   Nicotinamide adenine dinucleotide + All-trans-Retinol <=> proton + Nicotinamide adenine dinucleotide - reduced + All-trans-Retinal  (cytosol)
   Genes: BD69_RS25805 or BD69_RS04505 or BD69_RS11780 or BD69_RS01650 or BD69_RS13400

2. Retinol Isomerase (11-Cis), EC 5.2.1.7
   All-trans-Retinol <=> 11-cis-retinol  (cytosol)
   Genes: WP_001216325.1

3. Long-Chain-Alcohol O-Fatty-Acyltransferase, EC 2.3.1.75, 2.3.1.76, 2.3.1.135
   Palmitoyl-CoA (n-C16:0CoA) + 11-cis-retinol <=> 11-Cis-Retinyl-Palmitate + Coenzyme A  (cytosol)
   Genes: WP_000582946.1 or WP_000086716.1 or BD69_RS19065

4. Acyl-CoA:retinol O-acyltransferase
   Acyl coenzyme A + All-trans-Retinol <=> Retinyl Ester + Coenzyme A + proton  (cytosol)
   Genes: WP_000582946.1 or WP_000086716.1 or BD69_RS19065